Cardiolipin Biosynthesis CL(i-13:0/16:0/a-17:0/a-17:0) (SMP0235521)

Organism: Homo sapiens
Category: Metabolite Pathway / Metabolic

Reactions among these elements:
1. Dihydroxyacetone phosphate + NADH => Glycerol 3-phosphate + NAD; enzyme: Glycerol-3-phosphate dehydrogenase [NAD(+)], cytoplasmic (GPD1)
2. Isotridecanoyl-CoA + Glycerol 3-phosphate => Coenzyme A + LysoPA(i-13:0/0:0); enzyme: Glycerol-3-phosphate acyltransferase (GPAM)

Proteins:
Glycerol-3-phosphate dehydrogenase [NAD(+)], cytoplasmic (GPD1, P21695); 1-Acyl-sn-glycerol-3-phosphate acyltransferase epsilon (AGPAT5, Q9NUQ2); Phosphatidate cytidylyltransferase 2 (CDS2, O95674); CDP-diacylglycerol--glycerol-3-phosphate 3-phosphatidyltransferase, mitochondrial (PGS1, Q32NB8); Phosphatidylglycerophosphatase and protein-tyrosine phosphatase 1 (PTPMT1, Q8WUK0); Cardiolipin synthase (CRLS1, Q9UJA2); Glycerol-3-phosphate acyltransferase

Genes in the diagram:
GPAM

Metabolites:
CDP-DG(a-17:0/a-17:0); Coenzyme A; Cytidine monophosphate; Cytidine triphosphate; Dihydroxyacetone phosphate; Glycerol 3-phosphate; Hydrogen Ion; Isotridecanoyl-CoA; LysoPA(i-13:0/0:0); NAD; NADH; PG(16:0/16:0); Phosphate; Pyrophosphate; Water

Summary:
Cardiolipin (CL) is an important component of the inner mitochondrial membrane where it constitutes about 20% of the total lipid composition. It is essential for the optimal function of numerous enzymes that are involved in mitochondrial energy metabolism (Wikipedia). Cardiolipin biosynthesis occurs mainly in the mitochondria, but there also exists an alternative synthesis route for CDP-diacylglycerol that takes place in the endoplasmic reticulum. This second route may supplement this pathway. All membrane-localized enzymes are coloured dark green in the image. First, dihydroxyacetone phosphate (or glycerone phosphate) from glycolysis is used by the cytosolic enzyme glycerol-3-phosphate dehydrogenase [NAD(+)] to synthesize sn-glycerol 3-phosphate. Second, the mitochondrial outer membrane enzyme glycerol-3-phosphate acyltransferase esterifies an acyl-group to the sn-1 position of sn-glycerol 3-phosphate to form 1-acyl-sn-glycerol 3-phosphate (lysophosphatidic acid or LPA). Third, the enzyme 1-acyl-sn-glycerol-3-phosphate acyltransferase converts LPA into phosphatidic acid (PA or 1,2-diacyl-sn-glycerol 3-phosphate) by esterifying an acyl-group to the sn-2 position of the glycerol backbone. PA is then transferred to the inner mitochondrial membrane to continue cardiolipin synthesis. Fourth, magnesium-dependent phosphatidate cytidylyltransferase catalyzes the conversion of PA into CDP-diacylglycerol. Fifth, CDP-diacylglycerol--glycerol-3-phosphate 3-phosphatidyltransferase synthesizes phosphatidylglycerophosphate (PGP). Sixth, phosphatidylglycerophosphatase and protein-tyrosine phosphatase dephosphorylates PGP to form phosphatidylglycerol (PG). Last, cardiolipin synthase catalyzes the synthesis of cardiolipin by transferring a phosphatidyl group from a second CDP-diacylglycerol to PG. It requires a divalent metal cation cofactor.

References:
PMID 16678169, PMID 21173190, PMID 22409430, PMID 18238778, PMID 16460752, PMID 24549054, PMID 7772607, PMID 14702039, PMID 17974005